Two-component system - Methanobrevibacter sp. AbM4
KEGG pathway meb02020
Organism: Methanobrevibacter sp. AbM4 (Prokaryotes > Archaea > Methanobacteriota > Methanobrevibacter)
Derived from the reference map by orthology, which does not show that the pathway is active here.
Class: Environmental Information Processing > Signal transduction

Genes
- pstS (Abm4_1443): phosphate ABC transporter phosphate binding protein PstS [K02040]
- citG (Abm4_1174): ATP:dephospho-CoA triphosphoribosyl transferase CitG [K05966; EC 2.4.2.52]
- glnK (Abm4_0899): nitrogen regulatory protein P-II GlnK [K04751]
- glnA (Abm4_0168): glutamine synthetase GlnA [K01915; EC 6.3.1.2]
- Abm4_0564: acetyl-CoA acetyltransferase [K00626; EC 2.3.1.9]
- wecB (Abm4_0503): UDP-N-acetylglucosamine 2-epimerase WecB [K01791; EC 5.1.3.14]
- Abm4_1711: nucleotide sugar dehydrogenase [K02472; EC 1.1.1.336]
